One subsystem of curated_model_2017_09_19_13:24:49 (gulermalaria/iPfal17_curation), a genome-scale metabolic model of an organism or community that the file does not name: 7 reactions and 5 genes.
The model file names no subsystems; reactions are grouped by the subsystem or pathway that their identifiers have in BiGG, VMH, KEGG or MetaCyc, so a group may be only a fragment of its pathway.

- alpha D Ribose 5 phosphate ⇌ D Ribulose 5 phosphate in the cytoplasm. Ribose-5-phosphate isomerase (EC 5.3.1.6), encoded by PFE0730c.
- D Ribulose 5 phosphate ⇌ D Xylulose 5 phosphate in the cytoplasm. Ribulose-phosphate 3-epimerase (EC 5.1.3.1), encoded by PFL0960w.
- alpha D Ribose 5 phosphate + D Xylulose 5 phosphate ⇌ Glyceraldehyde 3 phosphate + Sedoheptulose 7 phosphate in the cytoplasm. Transketolase (EC 2.2.1.1), encoded by PFF0530w.
- D Erythrose 4 phosphate + D Xylulose 5 phosphate ⇌ D Fructose 6 phosphate + Glyceraldehyde 3 phosphate in the cytoplasm. Transketolase (EC 2.2.1.1), encoded by PFF0530w.
- D Glucose 6 phosphate + NADP+ → 6 phospho D glucono 1 5 lactone + H + Nicotinamide adenine dinucleotide phosphate reduced in the cytoplasm. Glucose 6-phosphate dehydrogenase (EC 1.1.1.363, 1.1.1.49), encoded by PF14_0511.
- 6 phospho D glucono 1 5 lactone + H2O → 6 Phospho D gluconate + H in the cytoplasm. 6-phosphogluconolactonase (EC 3.1.1.31), encoded by PF14_0511.
- 6 Phospho D gluconate + NADP+ → CO2 + Nicotinamide adenine dinucleotide phosphate reduced + D Ribulose 5 phosphate in the cytoplasm. phosphogluconate dehydrogenase (decarboxylating) (EC 1.1.1.351, 1.1.1.44), encoded by PF14_0520.

Genes: PF14_0520, PF14_0511, PFL0960w, PFE0730c, PFF0530w

Subsystem: Pentose phosphate pathway